Glycolysis / Gluconeogenesis in Lactiplantibacillus plantarum
Subsystem of Lactobacillus plantarum strain Nizo2802 (Tjmoutinho/Lactobacillus), a genome-scale metabolic model of Lactiplantibacillus plantarum. It holds 22 reactions and 43 genes.
The model file names no subsystems; reactions are grouped by the subsystem or pathway that their identifiers have in BiGG, VMH, KEGG or MetaCyc, so a group may be only a fragment of its pathway.

1. ATP:oxaloacetate carboxy-lyase (transphosphorylating;phosphoenolpyruvate-forming), EC 4.1.1.49
   ATP + Oxaloacetate -> ADP + CO2 + Phosphoenolpyruvate  (cytosol)
   Genes: 1590_._214_._peg_._566

2. ITP:oxaloacetate carboxy-lyase (adding ITP; phosphoenolpyruvate-forming), EC 4.1.1.32
   Oxaloacetate + ITP <-> CO2 + Phosphoenolpyruvate + IDP  (cytosol)
   Genes: 1590_._214_._peg_._2769

3. ATP:pyruvate 2-O-phosphotransferase, EC 2.7.1.40
   ATP + Pyruvate <-> ADP + Phosphoenolpyruvate + H+  (cytosol)
   Genes: 1590_._214_._peg_._1315

4. 2-phospho-D-glycerate hydro-lyase (phosphoenolpyruvate-forming), EC 4.2.1.11
   2-Phospho-D-glycerate <-> H2O + Phosphoenolpyruvate  (cytosol)
   Genes: 1590_._214_._peg_._1337 or 1590_._214_._peg_._2162

5. Salicin 6-phosphate glucohydrolase, EC 3.2.1.86
   H2O + Salicin-6P -> beta-D-Glucose 6-phosphate + Saligenin  (cytosol)
   Genes: (1590_._214_._peg_._1185 or 1590_._214_._peg_._1564 or 1590_._214_._peg_._1565 or 1590_._214_._peg_._1635 or 1590_._214_._peg_._2101 or 1590_._214_._peg_._2926 or 1590_._214_._peg_._3384 or 1590_._214_._peg_._3385 or 1590_._214_._peg_._389 or 1590_._214_._peg_._56) or (1590_._214_._peg_._1185 or 1590_._214_._peg_._1564 or 1590_._214_._peg_._1565 or 1590_._214_._peg_._1635 or 1590_._214_._peg_._2101 or 1590_._214_._peg_._2926 or 1590_._214_._peg_._3384 or 1590_._214_._peg_._3385 or 1590_._214_._peg_._389 or 1590_._214_._peg_._56)

6. beta-D-Glucose 6-phosphate ketol-isomerase, EC 5.3.1.9
   beta-D-Glucose 6-phosphate <-> D-fructose-6-phosphate  (cytosol)
   Genes: 1590_._214_._peg_._2630

7. ATP:beta-D-glucose 6-phosphotransferase, EC 2.7.1.1, 2.7.1.2
   ATP + beta-D-Glucose <-> ADP + H+ + beta-D-Glucose 6-phosphate  (cytosol)
   Genes: 1590_._214_._peg_._2732

8. alpha-D-Glucose 6-phosphate ketol-isomerase, EC 5.1.3.15, 5.3.1.9
   D-glucose-6-phosphate <-> beta-D-Glucose 6-phosphate  (cytosol)
   Genes: 1590_._214_._peg_._2630

9. D-Glyceraldehyde-3-phosphate:NAD+ oxidoreductase(phosphorylating), EC 1.2.1.12, 1.2.1.59
   NAD + Phosphate + Glyceraldehyde3-phosphate <-> NADH + H+ + 1,3-Bisphospho-D-glycerate  (cytosol)
   Genes: 1590_._214_._peg_._2165

10. ATP:3-phospho-D-glycerate 1-phosphotransferase, EC 2.7.2.3
   ATP + 3-Phosphoglycerate <-> ADP + 1,3-Bisphospho-D-glycerate  (cytosol)
   Genes: 1590_._214_._peg_._2164

11. GTP:oxaloacetate carboxy-lyase (adding GTP;phosphoenolpyruvate-forming), EC 4.1.1.32
   Oxaloacetate + GTP -> CO2 + GDP + Phosphoenolpyruvate  (cytosol)
   Genes: 1590_._214_._peg_._2769

12. (S)-Lactate:NAD+ oxidoreductase, EC 1.1.1.27
   NAD + L-Lactate <-> NADH + Pyruvate + H+  (cytosol)
   Genes: (1590_._214_._peg_._1652 or 1590_._214_._peg_._221 or 1590_._214_._peg_._2435 or 1590_._214_._peg_._355 or 1590_._214_._peg_._708) or (1590_._214_._peg_._1652 or 1590_._214_._peg_._221 or 1590_._214_._peg_._2435 or 1590_._214_._peg_._355 or 1590_._214_._peg_._708)

13. pyruvate:thiamin diphosphate acetaldehydetransferase (decarboxylating), EC 1.2.4.1, 2.2.1.6, 4.1.1.1
   Pyruvate + TPP + H+ -> CO2 + 2-Hydroxyethyl-ThPP  (cytosol)
   Genes: (1590_._214_._peg_._143 or 1590_._214_._peg_._144) or (1590_._214_._peg_._837 and 1590_._214_._peg_._838)

14. 2-(alpha-Hydroxyethyl)thiamine diphosphate:lipoamide, EC 1.2.4.1
   Lipoamide + 2-Hydroxyethyl-ThPP <-> TPP + S-Acetyldihydrolipoamide  (cytosol)
   Genes: 1590_._214_._peg_._837 and 1590_._214_._peg_._838

15. acetyl-CoA:enzyme N6-(dihydrolipoyl)lysine S-acetyltransferase, EC 2.3.1.12
   Acetyl-CoA + Dihydrolipoamide <-> CoA + S-Acetyldihydrolipoamide  (cytosol)
   Genes: 1590_._214_._peg_._836

16. D-glyceraldehyde-3-phosphate aldose-ketose-isomerase, EC 5.3.1.1
   Glyceraldehyde3-phosphate <-> Glycerone-phosphate  (cytosol)
   Genes: 1590_._214_._peg_._2163

17. Arbutin 6-phosphate glucohydrolase, EC 3.2.1.86
   H2O + Arbutin-6P -> Quinol + beta-D-Glucose 6-phosphate  (cytosol)
   Genes: (1590_._214_._peg_._1185 or 1590_._214_._peg_._1564 or 1590_._214_._peg_._1565 or 1590_._214_._peg_._1635 or 1590_._214_._peg_._2101 or 1590_._214_._peg_._2926 or 1590_._214_._peg_._3384 or 1590_._214_._peg_._3385 or 1590_._214_._peg_._389 or 1590_._214_._peg_._56) or (1590_._214_._peg_._1185 or 1590_._214_._peg_._1564 or 1590_._214_._peg_._1565 or 1590_._214_._peg_._1635 or 1590_._214_._peg_._2101 or 1590_._214_._peg_._2926 or 1590_._214_._peg_._3384 or 1590_._214_._peg_._3385 or 1590_._214_._peg_._389 or 1590_._214_._peg_._56)

18. 2-Phospho-D-glycerate 2,3-phosphomutase, EC 5.4.2.1, 5.4.2.11, 5.4.2.12
   2-Phospho-D-glycerate <-> 3-Phosphoglycerate  (cytosol)
   Genes: 1590_._214_._peg_._2278 or 1590_._214_._peg_._409

19. Ethanol:NAD+ oxidoreductase, EC 1.1.1.1, 1.1.1.71
   NAD + Ethanol <-> NADH + H+ + Acetaldehyde  (cytosol)
   Genes: (1590_._214_._peg_._1107 or 1590_._214_._peg_._1801 or 1590_._214_._peg_._2814 or 1590_._214_._peg_._3040 or 1590_._214_._peg_._684) or (1590_._214_._peg_._1107 or 1590_._214_._peg_._1801 or 1590_._214_._peg_._2814 or 1590_._214_._peg_._3040 or 1590_._214_._peg_._684)

20. Acetaldehyde:NAD+ oxidoreductase, EC 1.2.1.3, 1.2.1.5
   H2O + NAD + Acetaldehyde -> NADH + Acetate + 2 H+  (cytosol)
   Genes: 1590_._214_._peg_._1863

21. alpha-D-Glucose 1-phosphate 1,6-phosphomutase, EC 5.4.2.2, 5.4.2.5
   Glucose-1-phosphate <-> D-glucose-6-phosphate  (cytosol)
   Genes: 1590_._214_._peg_._2185 or (1590_._214_._peg_._1849 or 1590_._214_._peg_._1880)

22. D-glucose 1-epimerase, EC 5.1.3.3
   D-Glucose <-> beta-D-Glucose  (cytosol)
   Genes: 1590_._214_._peg_._1612 or 1590_._214_._peg_._2129

Genes: 1590_._214_._peg_._566, 1590_._214_._peg_._837, 1590_._214_._peg_._838, 1590_._214_._peg_._2769, 1590_._214_._peg_._1315, 1590_._214_._peg_._1185, 1590_._214_._peg_._1564, 1590_._214_._peg_._1565, 1590_._214_._peg_._1635, 1590_._214_._peg_._2101, 1590_._214_._peg_._2926, 1590_._214_._peg_._3384, 1590_._214_._peg_._3385, 1590_._214_._peg_._389, 1590_._214_._peg_._56, 1590_._214_._peg_._2165, 1590_._214_._peg_._1863, 1590_._214_._peg_._2630, 1590_._214_._peg_._1652, 1590_._214_._peg_._221, 1590_._214_._peg_._2435, 1590_._214_._peg_._355, 1590_._214_._peg_._708, 1590_._214_._peg_._2163, 1590_._214_._peg_._836, 1590_._214_._peg_._2732, 1590_._214_._peg_._2164, 1590_._214_._peg_._2278, 1590_._214_._peg_._409, 1590_._214_._peg_._1107, 1590_._214_._peg_._1801, 1590_._214_._peg_._2814, 1590_._214_._peg_._3040, 1590_._214_._peg_._684, 1590_._214_._peg_._143, 1590_._214_._peg_._144, 1590_._214_._peg_._1337, 1590_._214_._peg_._2162, 1590_._214_._peg_._2185, 1590_._214_._peg_._1849, 1590_._214_._peg_._1880, 1590_._214_._peg_._1612, 1590_._214_._peg_._2129